Transport in an organism or community that the file does not name
Subsystem of gapfilled_model (danielriosgarza/state_of_the_art_gapfilling), a genome-scale metabolic model of an organism or community that the file does not name. It holds 68 reactions.
The model file names no subsystems; reactions are grouped by the subsystem or pathway that their identifiers have in BiGG, VMH, KEGG or MetaCyc, so a group may be only a fragment of its pathway.

1. Zinc-ABC transport, EC 3.A.1.15.-, 7.2.2.s
   H2O [cytosol] + ATP [cytosol] + Zn2+ [extracellular space] -> ADP [cytosol] + Phosphate [cytosol] + Zn2+ [cytosol] + H+ [cytosol]

2. TRANS-RXN0-283.ce
   Cobinamide [extracellular space] <-> Cobinamide [cytosol]

3. fumarate transport in/out via proton symport, EC 2.A.56.-.-
   H+ [extracellular space] + Fumarate [extracellular space] <-> H+ [cytosol] + Fumarate [cytosol]

4. Chloride/proton antiport
   H+ [cytosol] + 2 Cl- [extracellular space] <-> H+ [extracellular space] + 2 Cl- [cytosol]

5. Adenosylcobalamin transport via ABC system (periplasm), EC 3.6.3.33
   H2O [cytosol] + ATP [cytosol] + Calomide [extracellular space] -> ADP [cytosol] + Phosphate [cytosol] + H+ [cytosol] + Calomide [cytosol]

6. core oligosaccharide lipid A transport via vector (periplasm to extracellular)
   core oligosaccharide lipid A [extracellular space] <-> core oligosaccharide lipid A [cytosol]

7. murein polymerizing transglycosylase
   2 Undecaprenyl-diphospho-N-acetylmuramoyl--N-acetylglucosamine-L-ala-D-glu-meso-2-6-diaminopimeloyl-D-ala-D-ala [cytosol] <-> 2 Bactoprenyl diphosphate [extracellular space] + two linked disacharide pentapeptide murein units (uncrosslinked, middle of chain) [extracellular space]

8. hydrogenase (ubiquinone-8: 2 protons), EC 1.18.99.1
   2 H+ [cytosol] + H2 [cytosol] + Ubiquinone-8 [cytosol] -> 2 H+ [extracellular space] + Ubiquinol-8 [cytosol]

9. Mercury (Hg+2) ABC transporter
   H2O [cytosol] + ATP [cytosol] + Hg2+ [cytosol] -> ADP [cytosol] + Phosphate [cytosol] + H+ [cytosol] + Hg2+ [extracellular space]

10. cytochrome oxidase bo3 (ubiquinol-8: 2.5 protons)
   0.5 O2 [cytosol] + 2.5 H+ [cytosol] + Ubiquinol-8 [cytosol] -> H2O [cytosol] + 2.5 H+ [extracellular space] + Ubiquinone-8 [cytosol]

11. Asparagine uptake
   L-Asparagine [cytosol] <-> L-Asparagine [extracellular space]

12. 3-phenylpropionate transport via proton symport, reversible
   H+ [extracellular space] + Phenylpropanoate [extracellular space] <-> H+ [cytosol] + Phenylpropanoate [cytosol]

13. ATP phosphohydrolase (Ca2+-transporting), EC 3.6.3.-, 3.6.3.8, 7.2.2.h
   H2O [cytosol] + ATP [cytosol] + Ca2+ [cytosol] <-> ADP [cytosol] + Phosphate [cytosol] + Ca2+ [extracellular space] + H+ [cytosol]

14. rxn33257_c
   2-Methylbutyryl-CoA [cytosol] <-> 2-Methylbutyryl-CoA [extracellular space]

15. O2 transport via diffusion
   O2 [extracellular space] <-> O2 [cytosol]

16. 2-Dehydropantoate transport
   2-Dehydropantoate [cytosol] <-> 2-Dehydropantoate [extracellular space]

17. NADH dehydrogenase (ubiquinone-8 & 3.5 protons), EC 1.6.5.3
   NADH [cytosol] + 4.5 H+ [cytosol] + Ubiquinone-8 [cytosol] <-> NAD [cytosol] + 3.5 H+ [extracellular space] + Ubiquinol-8 [cytosol]

18. TRANS-RXNAVI-26584
   Siroheme [extracellular space] <-> Siroheme [cytosol]

19. GLUt4i
   L-Glutamate [extracellular space] + Na+ [extracellular space] <-> L-Glutamate [cytosol] + Na+ [cytosol]

20. Ammonia transport via diffusion
   NH3 [extracellular space] <-> NH3 [cytosol]

21. 5,6,7,8-Tetrahydrofolate transport, diffusion
   Tetrahydrofolate [cytosol] <-> Tetrahydrofolate [extracellular space]

22. TRANS-RXNAVI-26408
   Arachidonate [cytosol] <-> Arachidonate [extracellular space]

23. choline transport via proton symport
   H+ [extracellular space] + Choline [extracellular space] <-> H+ [cytosol] + Choline [cytosol]

24. cytochrome oxidase bd (menaquinol-8: 2 protons)
   0.5 O2 [cytosol] + 2 H+ [cytosol] + Menaquinol 8 [cytosol] -> H2O [cytosol] + 2 H+ [extracellular space] + Menaquinone 8 [cytosol]

25. rxn32949_c
   Ubiquinone-8 [cytosol] <-> Ubiquinone-8 [extracellular space]

26. Spermidine-ABC transport, EC 3.6.3.31
   H2O [cytosol] + ATP [cytosol] + Spermidine [extracellular space] -> ADP [cytosol] + Phosphate [cytosol] + H+ [cytosol] + Spermidine [cytosol]

27. Intracellular_FADH2_transport
   FADH2 [cytosol] <-> FADH2 [extracellular space]

28. magnesium transport via ABC system, EC 3.6.3.2, 7.2.2.m
   H2O [cytosol] + ATP [cytosol] + Mg [extracellular space] -> ADP [cytosol] + Phosphate [cytosol] + H+ [cytosol] + Mg [cytosol]

29. Dinucleoside transport (dGTP)
   dGTP [extracellular space] <-> dGTP [cytosol]

30. GTP transport via diffusion (extracellular to periplasm)
   GTP [cytosol] <-> GTP [extracellular space]

31. Manganese-ABC transport, EC 3.6.3.35, 3.A.1.15.-, 7.2.2.c
   H2O [cytosol] + ATP [cytosol] + Mn2+ [extracellular space] -> ADP [cytosol] + Phosphate [cytosol] + Mn2+ [cytosol] + H+ [cytosol]

32. H2Ot5
   H2O [cytosol] -> H2O [extracellular space]

33. ferric iron updtake (oxidizing)
   O2 [cytosol] + 4 H+ [cytosol] + 4 Fe2+ [cytosol] <-> 2 H2O [cytosol] + 4 fe3 [extracellular space]

34. Fe3+-ABC transport, EC 3.6.3.30, 7.2.2.e
   H2O [cytosol] + ATP [cytosol] + fe3 [extracellular space] -> ADP [cytosol] + Phosphate [cytosol] + H+ [cytosol] + fe3 [cytosol]

35. rxn32037_c
   Pyridoxine phosphate [cytosol] <-> Pyridoxine phosphate [extracellular space]

36. rxn32465_c
   SHCHC [cytosol] <-> SHCHC [extracellular space]

37. Proton sodium antiport
   H+ [cytosol] + Na+ [extracellular space] <-> H+ [extracellular space] + Na+ [cytosol]

38. Cotransport of L-histidine and H+
   2 H+ [extracellular space] + 2 L-Histidine [extracellular space] <-> 2 H+ [cytosol] + 2 L-Histidine [cytosol]

39. Hexadecanoate transport via proton symport
   H+ [extracellular space] + Palmitate [extracellular space] <-> H+ [cytosol] + Palmitate [cytosol]

40. glycine reversible transport via sodium symport
   Glycine [extracellular space] + Na+ [extracellular space] <-> Glycine [cytosol] + Na+ [cytosol]

41. Cotransport of L-leucine and H+
   2 H+ [extracellular space] + 2 L-Leucine [extracellular space] <-> 2 H+ [cytosol] + 2 L-Leucine [cytosol]

42. Cotransport of L-alanine and H+
   2 L-Alanine [extracellular space] + 2 H+ [extracellular space] <-> 2 L-Alanine [cytosol] + 2 H+ [cytosol]

43. phosphate ABC transporter permease protein
   PPi [cytosol] + H+ [cytosol] -> PPi [extracellular space] + H+ [extracellular space]

44. PIt8, EC 2.A.58.-.-
   Phosphate [extracellular space] + 3 Na+ [extracellular space] <-> Phosphate [cytosol] + 3 Na+ [cytosol]

45. Octadecanoate transport via proton symport
   H+ [extracellular space] + ocdca [extracellular space] <-> H+ [cytosol] + ocdca [cytosol]

46. cadmium transport out via ABC system, EC 3.6.3.3, 3.6.3.46, 3.A.3.-.-
   H2O [cytosol] + ATP [cytosol] + Cd2+ [cytosol] -> ADP [cytosol] + Phosphate [cytosol] + H+ [cytosol] + Cd2+ [extracellular space]

47. Fe(III)dicitrate-ABC transport, EC 3.6.3.34, 7.2.2.r
   H2O [cytosol] + ATP [cytosol] + Fe(III)dicitrate [extracellular space] -> ADP [cytosol] + Phosphate [cytosol] + H+ [cytosol] + Fe(III)dicitrate [cytosol]

48. succinate transporter in/out via proton symport, EC 2.A.56.-.-
   Succinate [extracellular space] + H+ [extracellular space] <-> Succinate [cytosol] + H+ [cytosol]

49. Cob(1)alamin transport via ABC system, EC 3.6.3.33
   H2O [cytosol] + ATP [cytosol] + Cbl [extracellular space] -> ADP [cytosol] + Phosphate [cytosol] + H+ [cytosol] + Cbl [cytosol]

50. CTP transport via diffusion
   CTP [extracellular space] <-> CTP [cytosol]

51. sulfate transport in via proton symport, EC 2.A.53.-.-
   Sulfate [extracellular space] + H+ [extracellular space] <-> Sulfate [cytosol] + H+ [cytosol]

52. NAD(P) transhydrogenase, EC 1.6.1.1
   NADH [cytosol] + NADP [cytosol] + 2 H+ [extracellular space] <-> NAD [cytosol] + NADPH [cytosol] + 2 H+ [cytosol]

53. CO2 transport via diffusion
   CO2 [extracellular space] <-> CO2 [cytosol]

54. Lead (Pb+2) ABC transporter
   H2O [cytosol] + ATP [cytosol] + Pb [cytosol] -> ADP [cytosol] + Phosphate [cytosol] + H+ [cytosol] + Pb [extracellular space]

55. Tetradecanoate transport via proton symport
   H+ [extracellular space] + Myristic acid [extracellular space] <-> H+ [cytosol] + Myristic acid [cytosol]

56. thiamin diphosphate transport
   TPP [cytosol] <-> TPP [extracellular space]

57. Putrescine-ABC transport, EC 3.6.3.31
   H2O [cytosol] + ATP [cytosol] + Putrescine [extracellular space] -> ADP [cytosol] + Phosphate [cytosol] + H+ [cytosol] + Putrescine [cytosol]

58. TRANS-RXNAVI-26378
   dCTP [extracellular space] <-> dCTP [cytosol]

59. Glycerophosphoinositol plasma membrane permease
   glycerophosphatidylcholine [extracellular space] <-> glycerophosphatidylcholine [cytosol]

60. Propionate transport, diffusion
   Propionate [cytosol] <-> Propionate [extracellular space]

61. cobalt transport in/out via permease (no H+)
   Co2+ [cytosol] <-> Co2+ [extracellular space]

62. Potassium uptake, EC 1.A.1.-.-
   K+ [extracellular space] <-> K+ [cytosol]

63. EX_arg_L_e
   L-Arginine [cytosol] <-> L-Arginine [extracellular space]

64. Branched chain amino acid:H+ symporter (Valine)
   L-Valine [cytosol] <-> L-Valine [extracellular space]

65. PIt6, EC 2.A.20.-.-
   Phosphate [cytosol] + H+ [cytosol] -> Phosphate [extracellular space] + H+ [extracellular space]

66. UDPgalactose transport via diffusion (extracellular to periplasm)
   UDP-galactose [cytosol] <-> UDP-galactose [extracellular space]

67. Copper transport via ABC system
   H2O [cytosol] + ATP [cytosol] + Cu2+ [extracellular space] -> ADP [cytosol] + Phosphate [cytosol] + Cu2+ [cytosol] + H+ [cytosol]

68. Copper export via ATPase, EC 3.6.3.-, 3.6.3.4, 3.A.3.-.-
   H2O [cytosol] + ATP [cytosol] + Cu2+ [cytosol] -> ADP [cytosol] + Phosphate [cytosol] + Cu2+ [extracellular space] + H+ [cytosol]